AGORA2 Staphylococcus epidermidis 14 1 R1 SE: Glycerophospholipid metabolism (part 2 of 2)
Organism: Staphylococcus epidermidis 14 1 R1 SE
175 reactions and 65 genes.

88. isohexadecanoyl-glycerol-3-phosphate O-acyltransferase (G3PATI16), EC 2.3.1.15
   Glycerol 3-phosphate + H+ + fa6coa,Iso-C16:0 CoA Isohexadecanoyl-CoA → 1-isohexadecanoyl-sn-glycerol 3-phosphate (14-methyl-pentadecanoyl, iso-C16) + CoA  (cytosol)
   Genes: plsY [WP_002439653.1] or (HMPREF9956_RS02035 and HMPREF9956_RS02810)

89. isohexadecanoyl-1-acylglycerol-3-phosphate O-acyltransferase (ACOAAGPATI16), EC 2.3.1.51
   1-isohexadecanoyl-sn-glycerol 3-phosphate (14-methyl-pentadecanoyl, iso-C16) + fa6coa,Iso-C16:0 CoA Isohexadecanoyl-CoA → CoA + H+ + 1,2-diisohexadecanoyl-sn-glycerol 3-phosphate (14-methyl-pentadecanoyl, iso-C16)  (cytosol)
   Genes: HMPREF9956_RS00770 or WP_002446687.1

90. isohexadecanoyl-phosphatidate cytidylyltransferase (DASYNI16), EC 2.7.7.41
   CTP + H+ + 1,2-diisohexadecanoyl-sn-glycerol 3-phosphate (14-methyl-pentadecanoyl, iso-C16) → CDP-1,2-diisohexadecanoylglycerol (14-methyl-pentadecanoyl, iso-C16) + Diphosphate  (cytosol)
   Genes: HMPREF9956_RS03560 or WP_002475249.1

91. isohexadecanoyl-CDPdiacylglycerolsn-glycerol-3-phosphate 3-phosphatidyltransferase (PGSAI16), EC 2.7.8.5
   CDP-1,2-diisohexadecanoylglycerol (14-methyl-pentadecanoyl, iso-C16) + Glycerol 3-phosphate → CMP + H+ + Phosphatidylglycerophosphate (14-methylpentadecanoyl, iso-C16)  (cytosol)
   Genes: HMPREF9956_RS10070 or WP_002470245.1

92. isoheptadecanoyl-glycerol-3-phosphate O-acyltransferase (G3PATI17), EC 2.3.1.15
   Glycerol 3-phosphate + fa11coa, Iso-C17:0 CoA Isoheptadecanoyl-CoA → 1-isoheptadecanoyl-sn-glycerol 3-phosphate (15-methyl-hexadecanoyl, iso-C17) + CoA  (cytosol)
   Genes: plsY [WP_002439653.1] or (HMPREF9956_RS02810 and HMPREF9956_RS02035)

93. isoheptadecanoyl-1-acylglycerol-3-phosphate O-acyltransferase (ACOAAGPATI17), EC 2.3.1.51
   1-isoheptadecanoyl-sn-glycerol 3-phosphate (15-methyl-hexadecanoyl, iso-C17) + fa11coa, Iso-C17:0 CoA Isoheptadecanoyl-CoA → CoA + 1,2-diisoheptadecanoyl-sn-glycerol 3-phosphate (15-methyl-hexadecanoyl, iso-C17)  (cytosol)
   Genes: HMPREF9956_RS00770 or WP_002446687.1

94. isoheptadecanoyl-phosphatidate cytidylyltransferase (DASYNI17), EC 2.7.7.41
   CTP + H+ + 1,2-diisoheptadecanoyl-sn-glycerol 3-phosphate (15-methyl-hexadecanoyl, iso-C17) → CDP-1,2-diisoheptadecanoylglycerol (15-methyl-hexadecanoyl, iso-C17) + Diphosphate  (cytosol)
   Genes: HMPREF9956_RS03560 or WP_002475249.1

95. isoheptadecanoyl-CDPdiacylglycerolsn-glycerol-3-phosphate 3-phosphatidyltransferase (PGSAI17), EC 2.7.8.5
   CDP-1,2-diisoheptadecanoylglycerol (15-methyl-hexadecanoyl, iso-C17) + Glycerol 3-phosphate → CMP + H+ + Phosphatidylglycerophosphate (15-methyl-hexadecanoyl, iso-C17)  (cytosol)
   Genes: HMPREF9956_RS10070 or WP_002470245.1

96. isoheptadecanoyl-Phosphatidylglycerophosphate phosphohydrolase (PGPPI17), EC 3.1.3.27
   H2O + Phosphatidylglycerophosphate (15-methyl-hexadecanoyl, iso-C17) → Phosphatidylglycerol (15-methyl-hexadecanoyl, iso-C17) + phosphate  (cytosol)

97. isoheptadecanoyl-CDPdiacylglycerol-serine O-phosphatidyltransferase (PSSAI17), EC 2.7.8.8
   CDP-1,2-diisoheptadecanoylglycerol (15-methyl-hexadecanoyl, iso-C17) + L-serine → CMP + H+ + Phosphatidylserine (15-methyl-hexadecanoyl, iso-C17)  (cytosol)

98. isoheptadecanoyl-phosphatidylserine decarboxylase (PSDI17), EC 4.1.1.65
   H+ + Phosphatidylserine (15-methyl-hexadecanoyl, iso-C17) → CO2 + Phosphatidylethanolamine (15-methyl-hexadecanoyl, iso-C17)  (cytosol)

99. isoheptadecanoyl-phosphatidic acid phosphatase (PAI17P), EC 3.1.3.4
   H2O + 1,2-diisoheptadecanoyl-sn-glycerol 3-phosphate (15-methyl-hexadecanoyl, iso-C17) → 1,2-Diisoheptadecanoyl-sn-glycerol + phosphate  (cytosol)

100. isoheptadecanoyl-Diacylglycerol kinase (IHDGK), EC 2.7.1.107
   1,2-Diisoheptadecanoyl-sn-glycerol + ATP → ADP + H+ + 1,2-diisoheptadecanoyl-sn-glycerol 3-phosphate (15-methyl-hexadecanoyl, iso-C17)  (cytosol)
   Genes: HMPREF9956_RS05275 or WP_002475849.1 or WP_002475448.1

101. glycerol-3-phosphate cytidylyltransferase (G3PCT), EC 2.7.7.39
   CTP + Glycerol 3-phosphate + H+ → CDPglycerol + Diphosphate  (cytosol)
   Genes: HMPREF9956_RS04360 or tagD [WP_001833002.1]

102. Glycerol-3-Phosphate Dehydrogenase (NAD) (G3PD1), EC 1.1.1.94
   Glycerol 3-phosphate + NAD+ ⇌ Dihydroxyacetone phosphate + H+ + NADH  (cytosol)
   Genes: HMPREF9956_RS03040 or HMPREF9956_RS03040

103. Alkaline Phosphatase (ALKP), EC 3.1.3.1
   Dihydroxyacetone phosphate + H2O → glycerone + phosphate  (cytosol)
   Genes: HMPREF9956_RS00090 or WP_002474877.1 or WP_002447122.1

104. glycerol-3-phosphate dehydrogenase (NADP) (G3PD2), EC 1.1.1.94
   Glycerol 3-phosphate + NADP+ → Dihydroxyacetone phosphate + H+ + NADPH  (cytosol)
   Genes: HMPREF9956_RS03040 or HMPREF9956_RS03040

105. glycerol-3-phosphate dehydrogenase (ubiquinone-8) (G3PD5), EC 1.1.99.5
   Glycerol 3-phosphate + Ubiquinone-8 → Dihydroxyacetone phosphate + Ubiquinol-8  (cytosol)
   Genes: WP_002446326.1 or WP_002446477.1

106. glycerol-3-phosphate dehydrogenase (menaquinone-8) (G3PD6), EC 1.1.99.5
   Glycerol 3-phosphate + Menaquinone 8 → Dihydroxyacetone phosphate + Menaquinol 8  (cytosol)
   Genes: HMPREF9956_RS10160

107. glycerol-3-phosphate dehydrogenase (demethylmenaquinone-8) (G3PD7), EC 1.1.99.5
   2-Demethylmenaquinone 8 + Glycerol 3-phosphate → 2-Demethylmenaquinol 8 + Dihydroxyacetone phosphate  (cytosol)
   Genes: HMPREF9956_RS10160

108. glycerol 3 phosphate dehydrogenase FAD irreversible (G3PD8i)
   FAD + Glycerol 3-phosphate → Dihydroxyacetone phosphate + FADH2  (cytosol)
   Genes: HMPREF9956_RS10160 or (WP_002446477.1 or WP_002446326.1)

109. Phosphatidylserine syntase (n-C18:0) (PSSA180), EC 2.7.8.8
   CDP-1,2-dioctadecanoylglycerol + L-serine → CMP + H+ + phosphatidylserine (dioctadecanoyl, n-C18:0)  (cytosol)

110. Phosphatidylserine decarboxylase (n-C18:0) (PSD180), EC 4.1.1.65
   H+ + phosphatidylserine (dioctadecanoyl, n-C18:0) → CO2 + phosphatidylethanolamine (dioctadecanoyl, n-C18:0)  (cytosol)

111. anteisopentadecanoyl-UDP-glucosyltransferase (monoglucosyl) (AIPDUDPMG)
   1,2-Dianteisopentadecanoyl-sn-glycerol + UDPglucose ⇌ H+ + Monoglucosyl-1,2 dianteisopentadecanoylglycerol + UDP  (cytosol)
   Genes: HMPREF9956_RS07540

112. anteisopentadecanoyl-UDP-glucosyltransferase (diglucosyl) (AIPDUDPG)
   Monoglucosyl-1,2 dianteisopentadecanoylglycerol + UDPglucose ⇌ Diglucosyl-1,2 dianteisopentadecanoylglycerol + H+ + UDP  (cytosol)
   Genes: HMPREF9956_RS07540

113. N-Acyl-L-amino-acid amidohydrolase (ALAAH)
   N-Acyl-L-amino acid + H2O ⇌ R total + H+ + L-2-Amino acid  (cytosol)
   Genes: WP_002458109.1 or WP_033862467.1

114. 1,2-Diacyl-3-beta-D-galactosyl-sn-glycerol acylhydrolase (DABGGAH)
   D-Galactosyldiacylglycerol + 2 H2O ⇌ Galactosylglycerol + 2 R total + 2 H+  (cytosol)
   Genes: HMPREF9956_RS04805 or HMPREF9956_RS04965

115. apolipoprotein N acyl transferase (APAT), EC 2.3.1.-
   Acetyl-CoA + H2O + 2,3,4,5-Tetrahydrodipicolinate ⇌ N Acetyl L 2 amino 6 oxopimelate + CoA  (cytosol)
   Genes: 1000590.6.1538.peg

116. 6-carboxyhexanoate-CoA ligase (CHCOAL), EC 6.2.1.14
   ATP + CoA + Pimelate → AMP + Pimeloyl-CoA + Diphosphate  (cytosol)

117. CTP:D-fructose-6-phosphate 1-phosphotransferase (CTPF6PT)
   CTP + D-Fructose 6-phosphate ⇌ CDP + D-Fructose 1,6-bisphosphate + H+  (cytosol)
   Genes: HMPREF9956_RS05920 or HMPREF9956_RS05925 or WP_002456016.1

118. diacylglycerol kinase (n-C12:0) (DAGK120), EC 2.7.1.107
   1,2-Diacyl-sn-glycerol (didodecanoyl, n-C12:0) + ATP → ADP + H+ + 1,2-didodecanoyl-sn-glycerol 3-phosphate  (cytosol)
   Genes: HMPREF9956_RS05275 or WP_002475849.1 or WP_002475448.1

119. diacylglycerol kinase (n-C14:0) (DAGK140), EC 2.7.1.107
   1,2-Diacyl-sn-glycerol (ditetradecanoyl, n-C14:0) + ATP → ADP + H+ + 1,2-ditetradecanoyl-sn-glycerol 3-phosphate  (cytosol)
   Genes: HMPREF9956_RS05275 or WP_002475849.1 or WP_002475448.1

120. diacylglycerol kinase (n-C14:1) (DAGK141), EC 2.7.1.107
   1,2-Diacyl-sn-glycerol (ditetradec-7-enoyl, n-C14:1) + ATP → ADP + H+ + 1,2-ditetradec-7-enoyl-sn-glycerol 3-phosphate  (cytosol)
   Genes: HMPREF9956_RS05275 or WP_002475448.1 or WP_002475849.1

121. diacylglycerol kinase (n-C16:0) (DAGK160), EC 2.7.1.107
   1,2-Diacyl-sn-glycerol (dihexadecanoyl, n-C16:0) + ATP → ADP + H+ + 1,2-dihexadecanoyl-sn-glycerol 3-phosphate  (cytosol)
   Genes: WP_002475849.1 or WP_002475448.1 or HMPREF9956_RS05275

122. diacylglycerol kinase (n-C16:1) (DAGK161), EC 2.7.1.107
   1,2-Diacyl-sn-glycerol (dihexadec-9-enoyl, n-C16:1) + ATP → ADP + H+ + 1,2-dihexadec-9-enoyl-sn-glycerol 3-phosphate  (cytosol)
   Genes: WP_002475849.1 or WP_002475448.1 or HMPREF9956_RS05275

123. diacylglycerol kinase (n-C18:1) (DAGK181), EC 2.7.1.107
   1,2-Diacyl-sn-glycerol (dioctadec-11-enoyl, n-C18:1) + ATP → ADP + H+ + 1,2-dioctadec-11-enoyl-sn-glycerol 3-phosphate  (cytosol)
   Genes: WP_002475849.1 or WP_002475448.1 or HMPREF9956_RS05275

124. Ethanolamine-Phosphate Cytidylyltransferase (EPCTX), EC 2.7.7.14
   (2-Aminoethyl)phosphonate + CTP + H+ → CMP-2-aminoethylphosphonate + Diphosphate  (cytosol)
   Genes: HMPREF9956_RS07115

125. Glycerophosphodiester Phosphodiesterase (Glycerophosphocholine) (GPDDA1), EC 3.1.4.2, 3.1.4.46
   sn-Glycero-3-phosphocholine + H2O → Choline + Glycerol 3-phosphate + H+  (cytosol)
   Genes: (WP_002446196.1 or HMPREF9956_RS09090 or WP_002446049.1) or HMPREF9956_RS01505

126. Choline dehydrogenase (NADP) (CHOLDH)
   Choline + NADP+ ⇌ betaine aldehyde + H+ + NADPH  (cytosol)
   Genes: WP_001829310.1 or HMPREF9956_RS06495 or HMPREF9956_RS11300 or WP_002474903.1 or WP_002458223.1

127. Choline Kinase (CHOLK), EC 2.7.1.32
   ATP + Choline → ADP + choline phosphate(1-) + H+  (cytosol)
   Genes: WP_002445774.1 or HMPREF9956_RS06100

128. Phosphatidylcholine:Sterol O-Acyltransferase (HMR_0634), EC 2.3.1.43
   cholesterol + Phosphatidylcholine → lysophosphatidylcholine + cholesterol ester  (cytosol)
   Genes: HMPREF9956_RS08735 or WP_002475886.1

129. Lysolecithin 2,3-acylmutase (LPCHOL23AM)
   2-Acyl-Sn-Glycero-3-Phosphocholine ⇌ lysophosphatidylcholine  (cytosol)
   Genes: WP_002447825.1 or HMPREF9956_RS06585 or HMPREF9956_RS12445

130. Lysoplasmalogen Ethanolamine Phosphohydrolase (HMR_7606), EC 3.1.4.38
   1-(1-Alkenyl)-Sn-Glycero-3-Phosphoethanolamine + H2O → 1-(1-Alkenyl)-Sn-Glycerol + O-phosphonatoethanaminium(1-) + H+  (cytosol)
   Genes: WP_033862443.1

131. Phosphoethanolamine Cytidyltransferase (PETHCT), EC 2.7.7.14
   CTP + O-phosphonatoethanaminium(1-) + H+ → CDP-ethanolamine(1-) + Diphosphate  (cytosol)
   Genes: HMPREF9956_RS07115

132. Alkyl Acylglycerol Phosphoethanolamine Transferase (AGLPET)
   1-alkyl 2-acylglycerol + CDP-ethanolamine(1-) + H+ → 1-alkyl 2-acylglycerol 3-phosphoethanolamine + CMP + H2O  (cytosol)
   Genes: WP_002446226.1 or HMPREF9956_RS09275

133. S-Adenosyl-L-Methionine:Ethanolamine-Phosphate N-Methyltransferase (r0480), EC 2.1.1.103
   S-Adenosyl-L-methionine + O-phosphonatoethanaminium(1-) ⇌ N-methylethanolaminium phosphate(1-) + S-Adenosyl-L-homocysteine + H+  (cytosol)
   Genes: WP_002475313.1

134. CTP:N-methylethanolamine-phosphate cytidylyltransferase (MEAPCT)
   N-methylethanolaminium phosphate(1-) + CTP + H+ ⇌ CDP-N-methylethanolamine + Diphosphate  (cytosol)
   Genes: HMPREF9956_RS05890 or WP_002445744.1

135. anteisopentadecanoyl-Diacylglycerol kinase (IAPDGK), EC 2.7.1.107
   1,2-Dianteisopentadecanoyl-sn-glycerol + ATP → ADP + H+ + 1,2-dianteisopentadecanoyl-sn-glycerol 3-phosphate (12-methyl-tetradecanoyl, anteiso-C15)  (cytosol)
   Genes: HMPREF9956_RS05275 or WP_002475849.1 or WP_002475448.1

136. isohexadecanoyl-Diacylglycerol kinase (IHXDGK), EC 2.7.1.107
   1,2-Diisohexadecanoyl-sn-glycerol + ATP → ADP + H+ + 1,2-diisohexadecanoyl-sn-glycerol 3-phosphate (14-methyl-pentadecanoyl, iso-C16)  (cytosol)
   Genes: HMPREF9956_RS05275 or WP_002475849.1 or WP_002475448.1

137. isopentadecanoyl-Diacylglycerol kinase (IPDGK), EC 2.7.1.107
   1,2-Diisopentadecanoyl-sn-glycerol + ATP → ADP + H+ + 1,2-diisopentadecanoyl-sn-glycerol 3-phosphate (13-methyl-tetradecanoyl, iso-C15)  (cytosol)
   Genes: HMPREF9956_RS05275 or WP_002475448.1 or WP_002475849.1

138. isotetradecanoyl-Diacylglycerol kinase (ITDGK), EC 2.7.1.107
   1,2-Diisotetradecanoyl-sn-glycerol + ATP → ADP + H+ + 1,2-diisotetradecanoyl-sn-glycerol 3-phosphate (12-methyl-tridecanoyl, iso-C14)  (cytosol)
   Genes: WP_002475849.1 or WP_002475448.1 or HMPREF9956_RS05275

139. Lysophospholipase L1 (2-acylglycerophosphoethanolamine, n-C12:0) (LPLIPAL1E120), EC 3.1.1.5
   1-Acyl-sn-glycero-3-phosphoethanolamine (n-C12:0) + H2O → laurate + sn-Glycero-3-phosphoethanolamine + H+  (cytosol)
   Genes: HMPREF9956_RS10165 or HMPREF9956_RS00925 or WP_033862494.1 or WP_002475000.1

140. Glycerophosphodiester phosphodiesterase (Glycerophosphoethanolamine) (GPDDA2), EC 3.1.4.46
   sn-Glycero-3-phosphoethanolamine + H2O → Ethanolamine + Glycerol 3-phosphate + H+  (cytosol)
   Genes: (HMPREF9956_RS09090 or WP_002446196.1 or WP_002446049.1) or HMPREF9956_RS01505

141. Lysophospholipase L1 (2-acylglycerophosphoethanolamine, n-C14:0) (LPLIPAL1E140), EC 3.1.1.5
   1-Acyl-sn-glycero-3-phosphoethanolamine (n-C14:0) + H2O → sn-Glycero-3-phosphoethanolamine + H+ + tetradecanoate (n-C14:0)  (cytosol)
   Genes: WP_033862494.1 or WP_002475000.1 or HMPREF9956_RS10165 or HMPREF9956_RS00925

142. Lysophospholipase L1 (2-acylglycerophosphoethanolamine, n-C14:1) (LPLIPAL1E141), EC 3.1.1.5
   1-Acyl-sn-glycero-3-phosphoethanolamine (n-C14:1) + H2O → sn-Glycero-3-phosphoethanolamine + H+ + tetradecenoate (n-C14:1)  (cytosol)
   Genes: WP_002475000.1 or WP_033862494.1 or HMPREF9956_RS10165 or HMPREF9956_RS00925

143. Lysophospholipase L1 (2-acylglycerophosphoethanolamine, n-C16:0) (LPLIPAL1E160), EC 3.1.1.5
   1-Acyl-sn-glycero-3-phosphoethanolamine (n-C16:0) + H2O → sn-Glycero-3-phosphoethanolamine + H+ + Hexadecanoate (n-C16:0)  (cytosol)
   Genes: WP_002475000.1 or WP_033862494.1 or HMPREF9956_RS00925 or HMPREF9956_RS10165

144. Lysophospholipase L1 (2-acylglycerophosphoethanolamine, n-C16:1) (LPLIPAL1E161), EC 3.1.1.5
   1-Acyl-sn-glycero-3-phosphoethanolamine (n-C16:1) + H2O → sn-Glycero-3-phosphoethanolamine + H+ + Hexadecenoate (n-C16:1)  (cytosol)
   Genes: WP_002475000.1 or WP_033862494.1 or HMPREF9956_RS00925 or HMPREF9956_RS10165

145. Lysophospholipase L1 (2-acylglycerophosphoethanolamine, n-C18:0) (LPLIPAL1E180), EC 3.1.1.5
   1-Acyl-sn-glycero-3-phosphoethanolamine (n-C18:0) + H2O → sn-Glycero-3-phosphoethanolamine + H+ + octadecanoate (n-C18:0)  (cytosol)
   Genes: HMPREF9956_RS00925 or HMPREF9956_RS10165 or WP_033862494.1 or WP_002475000.1

146. Lysophospholipase L1 (2-acylglycerophosphoethanolamine, n-C18:1) (LPLIPAL1E181), EC 3.1.1.5
   1-Acyl-sn-glycero-3-phosphoethanolamine (n-C18:1) + H2O → sn-Glycero-3-phosphoethanolamine + H+ + octadecenoate (n-C18:1)  (cytosol)
   Genes: WP_002475000.1 or WP_033862494.1 or HMPREF9956_RS10165 or HMPREF9956_RS00925

147. Lysophospholipase L1 (2-acylglycerophosphoglycerol, n-C12:0) (LPLIPAL1G120), EC 3.1.1.5
   1-Acyl-sn-glycero-3-phosphoglycerol (n-C12:0) + H2O → laurate + Glycerophosphoglycerol + H+  (cytosol)
   Genes: HMPREF9956_RS10165 or HMPREF9956_RS00925 or WP_033862494.1 or WP_002475000.1

148. Glycerophosphodiester phosphodiesterase (Glycerophosphoglycerol) (GPDDA4), EC 3.1.4.46
   Glycerophosphoglycerol + H2O → Glycerol 3-phosphate + Glycerol + H+  (cytosol)
   Genes: (WP_002446196.1 or HMPREF9956_RS09090 or WP_002446049.1) or HMPREF9956_RS01505

149. Lysophospholipase L1 (2-acylglycerophosphoglycerol, n-C14:0) (LPLIPAL1G140), EC 3.1.1.5
   1-Acyl-sn-glycero-3-phosphoglycerol (n-C14:0) + H2O → Glycerophosphoglycerol + H+ + tetradecanoate (n-C14:0)  (cytosol)
   Genes: HMPREF9956_RS00925 or HMPREF9956_RS10165 or WP_002475000.1 or WP_033862494.1

150. Lysophospholipase L1 (2-acylglycerophosphoglycerol, n-C14:1) (LPLIPAL1G141), EC 3.1.1.5
   1-Acyl-sn-glycero-3-phosphoglycerol (n-C14:1) + H2O → Glycerophosphoglycerol + H+ + tetradecenoate (n-C14:1)  (cytosol)
   Genes: WP_033862494.1 or WP_002475000.1 or HMPREF9956_RS10165 or HMPREF9956_RS00925

151. Lysophospholipase L1 (2-acylglycerophosphoglycerol, n-C16:0) (LPLIPAL1G160), EC 3.1.1.5
   1-Acyl-sn-glycero-3-phosphoglycerol (n-C16:0) + H2O → Glycerophosphoglycerol + H+ + Hexadecanoate (n-C16:0)  (cytosol)
   Genes: HMPREF9956_RS00925 or HMPREF9956_RS10165 or WP_002475000.1 or WP_033862494.1

152. Lysophospholipase L1 (2-acylglycerophosphoglycerol, n-C16:1) (LPLIPAL1G161), EC 3.1.1.5
   1-Acyl-sn-glycero-3-phosphoglycerol (n-C16:1) + H2O → Glycerophosphoglycerol + H+ + Hexadecenoate (n-C16:1)  (cytosol)
   Genes: WP_002475000.1 or WP_033862494.1 or HMPREF9956_RS10165 or HMPREF9956_RS00925

153. Lysophospholipase L1 (2-acylglycerophosphoglycerol, n-C18:0) (LPLIPAL1G180), EC 3.1.1.5
   1-Acyl-sn-glycero-3-phosphoglycerol (n-C18:0) + H2O → Glycerophosphoglycerol + H+ + octadecanoate (n-C18:0)  (cytosol)
   Genes: HMPREF9956_RS10165 or HMPREF9956_RS00925 or WP_033862494.1 or WP_002475000.1

154. Lysophospholipase L1 (2-acylglycerophosphoglycerol, n-C18:1) (LPLIPAL1G181), EC 3.1.1.5
   1-Acyl-sn-glycero-3-phosphoglycerol (n-C18:1) + H2O → Glycerophosphoglycerol + H+ + octadecenoate (n-C18:1)  (cytosol)
   Genes: WP_002475000.1 or WP_033862494.1 or HMPREF9956_RS10165 or HMPREF9956_RS00925

155. Lysophospholipase L2 (2-acylglycerophosphotidate, n-C12:0) (LPLIPAL2A120), EC 3.1.1.5
   2-dodecanoyl-sn-glycerol 3-phosphate + H2O → laurate + Glycerol 3-phosphate + 2 H+  (cytosol)
   Genes: HMPREF9956_RS00925 or HMPREF9956_RS10165 or WP_002475000.1 or WP_033862494.1

156. Lysophospholipase L2 (2-acylglycerophosphotidate, n-C14:0) (LPLIPAL2A140), EC 3.1.1.5
   2-tetradecanoyl-sn-glycerol 3-phosphate + H2O → Glycerol 3-phosphate + 2 H+ + tetradecanoate (n-C14:0)  (cytosol)
   Genes: HMPREF9956_RS00925 or HMPREF9956_RS10165 or WP_002475000.1 or WP_033862494.1

157. Lysophospholipase L2 (2-acylglycerophosphotidate, n-C14:1) (LPLIPAL2A141), EC 3.1.1.5
   2-tetradec-7-enoyl-sn-glycerol 3-phosphate + H2O → Glycerol 3-phosphate + 2 H+ + tetradecenoate (n-C14:1)  (cytosol)
   Genes: HMPREF9956_RS10165 or HMPREF9956_RS00925 or WP_002475000.1 or WP_033862494.1

158. Lysophospholipase L2 (2-acylglycerophosphotidate, n-C16:0) (LPLIPAL2A160), EC 3.1.1.5
   2-hexadecanoyl-sn-glycerol 3-phosphate + H2O → Glycerol 3-phosphate + 2 H+ + Hexadecanoate (n-C16:0)  (cytosol)
   Genes: WP_033862494.1 or WP_002475000.1 or HMPREF9956_RS00925 or HMPREF9956_RS10165

159. Lysophospholipase L2 (2-acylglycerophosphotidate, n-C16:1) (LPLIPAL2A161), EC 3.1.1.5
   2-hexadec-9-enoyl-sn-glycerol 3-phosphate + H2O → Glycerol 3-phosphate + 2 H+ + Hexadecenoate (n-C16:1)  (cytosol)
   Genes: HMPREF9956_RS00925 or HMPREF9956_RS10165 or WP_033862494.1 or WP_002475000.1

160. Lysophospholipase L2 (2-acylglycerophosphotidate, n-C18:0) (LPLIPAL2A180), EC 3.1.1.5
   2-octadecanoyl-sn-glycerol 3-phosphate + H2O → Glycerol 3-phosphate + 2 H+ + octadecanoate (n-C18:0)  (cytosol)
   Genes: HMPREF9956_RS00925 or HMPREF9956_RS10165 or WP_033862494.1 or WP_002475000.1

161. Lysophospholipase L2 (2-acylglycerophosphotidate, n-C18:1) (LPLIPAL2A181), EC 3.1.1.5
   2-octadec-11-enoyl-sn-glycerol 3-phosphate + H2O → Glycerol 3-phosphate + 2 H+ + octadecenoate (n-C18:1)  (cytosol)
   Genes: HMPREF9956_RS10165 or HMPREF9956_RS00925 or WP_033862494.1 or WP_002475000.1

162. Lysophospholipase L2 (2-acylglycerophosphoethanolamine, n-C12:0) (LPLIPAL2E120), EC 3.1.1.5
   2-Acyl-sn-glycero-3-phosphoethanolamine (n-C12:0) + H2O → laurate + sn-Glycero-3-phosphoethanolamine + H+  (cytosol)
   Genes: HMPREF9956_RS00925 or HMPREF9956_RS10165 or WP_002475000.1 or WP_033862494.1

163. Lysophospholipase L2 (2-acylglycerophosphoethanolamine, n-C14:0) (LPLIPAL2E140), EC 3.1.1.5
   2-Acyl-sn-glycero-3-phosphoethanolamine (n-C14:0) + H2O → sn-Glycero-3-phosphoethanolamine + H+ + tetradecanoate (n-C14:0)  (cytosol)
   Genes: WP_002475000.1 or WP_033862494.1 or HMPREF9956_RS10165 or HMPREF9956_RS00925

164. Lysophospholipase L2 (2-acylglycerophosphoethanolamine, n-C14:1) (LPLIPAL2E141), EC 3.1.1.5
   2-Acyl-sn-glycero-3-phosphoethanolamine (n-C14:1) + H2O → sn-Glycero-3-phosphoethanolamine + H+ + tetradecenoate (n-C14:1)  (cytosol)
   Genes: HMPREF9956_RS10165 or HMPREF9956_RS00925 or WP_033862494.1 or WP_002475000.1

165. Lysophospholipase L2 (2-acylglycerophosphoethanolamine, n-C16:0) (LPLIPAL2E160), EC 3.1.1.5
   2-Acyl-sn-glycero-3-phosphoethanolamine (n-C16:0) + H2O → sn-Glycero-3-phosphoethanolamine + H+ + Hexadecanoate (n-C16:0)  (cytosol)
   Genes: WP_002475000.1 or WP_033862494.1 or HMPREF9956_RS00925 or HMPREF9956_RS10165

166. Lysophospholipase L2 (2-acylglycerophosphoethanolamine, n-C16:1) (LPLIPAL2E161), EC 3.1.1.5
   2-Acyl-sn-glycero-3-phosphoethanolamine (n-C16:1) + H2O → sn-Glycero-3-phosphoethanolamine + H+ + Hexadecenoate (n-C16:1)  (cytosol)
   Genes: WP_033862494.1 or WP_002475000.1 or HMPREF9956_RS10165 or HMPREF9956_RS00925

167. Lysophospholipase L2 (2-acylglycerophosphoethanolamine, n-C18:0) (LPLIPAL2E180), EC 3.1.1.5
   2-Acyl-sn-glycero-3-phosphoethanolamine (n-C18:0) + H2O → sn-Glycero-3-phosphoethanolamine + H+ + octadecanoate (n-C18:0)  (cytosol)
   Genes: HMPREF9956_RS00925 or HMPREF9956_RS10165 or WP_002475000.1 or WP_033862494.1

168. Lysophospholipase L2 (2-acylglycerophosphoethanolamine, n-C18:1) (LPLIPAL2E181), EC 3.1.1.5
   2-Acyl-sn-glycero-3-phosphoethanolamine (n-C18:1) + H2O → sn-Glycero-3-phosphoethanolamine + H+ + octadecenoate (n-C18:1)  (cytosol)
   Genes: WP_033862494.1 or WP_002475000.1 or HMPREF9956_RS10165 or HMPREF9956_RS00925

169. Lysophospholipase L2 (2-acylglycerophosphoglycerol, n-C12:0) (LPLIPAL2G120), EC 3.1.1.5
   2-Acyl-sn-glycero-3-phosphoglycerol (n-C12:0) + H2O → laurate + Glycerophosphoglycerol + H+  (cytosol)
   Genes: WP_033862494.1 or WP_002475000.1 or HMPREF9956_RS10165 or HMPREF9956_RS00925

170. Lysophospholipase L2 (2-acylglycerophosphoglycerol, n-C14:0) (LPLIPAL2G140), EC 3.1.1.5
   2-Acyl-sn-glycero-3-phosphoglycerol (n-C14:0) + H2O → Glycerophosphoglycerol + H+ + tetradecanoate (n-C14:0)  (cytosol)
   Genes: WP_002475000.1 or WP_033862494.1 or HMPREF9956_RS10165 or HMPREF9956_RS00925

171. Lysophospholipase L2 (2-acylglycerophosphoglycerol, n-C14:1) (LPLIPAL2G141), EC 3.1.1.5
   2-Acyl-sn-glycero-3-phosphoglycerol (n-C14:1) + H2O → Glycerophosphoglycerol + H+ + tetradecenoate (n-C14:1)  (cytosol)
   Genes: HMPREF9956_RS00925 or HMPREF9956_RS10165 or WP_033862494.1 or WP_002475000.1

172. Lysophospholipase L2 (2-acylglycerophosphoglycerol, n-C16:0) (LPLIPAL2G160), EC 3.1.1.5
   2-Acyl-sn-glycero-3-phosphoglycerol (n-C16:0) + H2O → Glycerophosphoglycerol + H+ + Hexadecanoate (n-C16:0)  (cytosol)
   Genes: HMPREF9956_RS10165 or HMPREF9956_RS00925 or WP_033862494.1 or WP_002475000.1

173. Lysophospholipase L2 (2-acylglycerophosphoglycerol, n-C16:1) (LPLIPAL2G161), EC 3.1.1.5
   2-Acyl-sn-glycero-3-phosphoglycerol (n-C16:1) + H2O → Glycerophosphoglycerol + H+ + Hexadecenoate (n-C16:1)  (cytosol)
   Genes: WP_033862494.1 or WP_002475000.1 or HMPREF9956_RS10165 or HMPREF9956_RS00925

174. Lysophospholipase L2 (2-acylglycerophosphoglycerol, n-C18:0) (LPLIPAL2G180), EC 3.1.1.5
   2-Acyl-sn-glycero-3-phosphoglycerol (n-C18:0) + H2O → Glycerophosphoglycerol + H+ + octadecanoate (n-C18:0)  (cytosol)
   Genes: HMPREF9956_RS10165 or HMPREF9956_RS00925 or WP_033862494.1 or WP_002475000.1

175. Lysophospholipase L2 (2-acylglycerophosphoglycerol, n-C18:1) (LPLIPAL2G181), EC 3.1.1.5
   2-Acyl-sn-glycero-3-phosphoglycerol (n-C18:1) + H2O → Glycerophosphoglycerol + H+ + octadecenoate (n-C18:1)  (cytosol)
   Genes: HMPREF9956_RS10165 or HMPREF9956_RS00925 or WP_002475000.1 or WP_033862494.1